One subsystem of Pseudomonas aeruginosa NCGM2 S1 (Bhagyasri20/ScRNA_seq), a genome-scale metabolic model of Pseudomonas aeruginosa: 11 reactions and 4 genes.
The model file names no subsystems; reactions are grouped by the subsystem or pathway that their identifiers have in BiGG, VMH, KEGG or MetaCyc, so a group may be only a fragment of its pathway.

1. Biotin-[acetyl-CoA-carboxylase] ligase, irreversible
   Biotinyl-5-AMP + Diphosphate => ATP-energy + Biotin + H+  (cytosol)
   Genes: 1089456.5.peg.5511
   Rhea 31115, 31116; KEGG R01074; MetaNetX MNXR190726

2. Biotin-carboxyl-carrier-protein carbon-dioxide ligase ADP-forming, irreversible
   Holocarboxylase (biotin covalent bound to Lys residue of apoC) + ATP-energy + Bicarbonate => ADP + Carboxybiotin-carboxyl-carrier protein + H+ + phosphate  (cytosol)
   Genes: 1089456.5.peg.683 and 1089456.5.peg.682 and 1089456.5.peg.5511 and 1089456.5.peg.5511

3. Malonyl-CoA condensation catalyzed by FabH
   H+ + Malonyl-[acyl-carrier protein] + Malonyl-CoA methyl ester => 3-ketoglutaryl-ACP methyl ester + CO2 + CoA  (cytosol)

4. 3-ketoacyl-ACP-reductase (FabG)
   3-ketoglutaryl-ACP methyl ester + H+ + NADPH => 3-hydroxyglutaryl-ACP methyl ester + NADP+  (cytosol)

5. 3-hydroxyacyl-ACP-dehydratase (FabZ)
   3-hydroxyglutaryl-ACP methyl ester => Enoylglutaryl-ACP methyl ester + H2O  (cytosol)

6. Enoyl-ACP-reductase (FabI)
   Enoylglutaryl-ACP methyl ester + H+ + NADPH => Glutaryl-ACP methyl ester + NADP+  (cytosol)

7. Glutaryl-ACP condensation catalyzed by FabB or FabF
   Glutaryl-ACP methyl ester + H+ + Malonyl-[acyl-carrier protein] => 3-ketopimeloyl-ACP methyl ester + Acyl carrier protein + CO2  (cytosol)

8. 3-ketoacyl-ACP-reductase (FabG)
   3-ketopimeloyl-ACP methyl ester + H+ + NADPH => 3-hydroxypimeloyl-ACP methyl ester + NADP+  (cytosol)

9. 3-hydroxyacyl-ACP-dehydratase (FabZ)
   3-hydroxypimeloyl-ACP methyl ester => Enoylpimeloyl-ACP methyl ester + H2O  (cytosol)

10. Enoyl-ACP-reductase (FabI)
   Enoylpimeloyl-ACP methyl ester + H+ + NADPH => NADP+ + Pimeloyl-ACP methyl ester  (cytosol)

11. Cleavage of ester from pimeloyl-ACP methyl ester (BioH)
   H2O + Pimeloyl-ACP methyl ester => H+ + Methanol + Pimeloyl-ACP  (cytosol)
   Genes: 1089456.3.5667_4.peg

Genes: 1089456.5.peg.5511, 1089456.3.5667_4.peg, 1089456.5.peg.683, 1089456.5.peg.682

Subsystem: Biotin metabolism